LPL_AU2 (Devlin-Moyer/macaw): Reactions with no subsystem (part 1 of 3)
Organism: Lactiplantibacillus plantarum WCFS1
494 reactions and 426 genes.

1. Glyceraldehyde facilitated diffusion
   D-Glyceraldehyde [extracellular] ⇌ D-Glyceraldehyde [cytosol]
   Genes: lp_0372

2. Methyltetrahydrofolate:corrinoid/iron-sulfur protein methyltransferase (MeTr)
   5-Methyltetrahydrofolate + Corrinoid Iron sulfur protein ⇌ 5,6,7,8-Tetrahydrofolate + Methylcorrinoid iron sulfur protein  (cytosol)
   Genes: lp_1374

3. FRRPPDIMAS
   GDP-L-fucose + Rhamnose rhamnose phenol phthiocerol dimycocerosate (Mtb) → Fucose rhamnose rhamnose phenol phthiocerol dimycocerosate (Mtb) + GDP C10H12N5O11P2 + H+  (cytosol)
   Genes: (lp_2783) or (lp_1763)

4. L serine reversible transport via proton symport
   H+ [extracellular] + L-Serine [extracellular] ⇌ H+ [cytosol] + L-Serine [cytosol]
   Genes: (lp_0120) or (lp_2240) or (lp_3339) or (lp_1811)

5. L amino acid ligase  ser his
   L-Serine + L-Histidine + ATP C10H12N5O13P3 → ADP C10H12N5O10P2 + H+ + Phosphate + Ser His C9H14N4O4  (cytosol)
   Genes: lp_0493

6. L amino acid ligase  L serylglycine
   ATP C10H12N5O13P3 + Glycine + L-Serine → ADP C10H12N5O10P2 + H+ + Phosphate + L Serylglycine C5H10N2O4  (cytosol)
   Genes: lp_0493

7. L amino acid ligase  ser gln
   ATP C10H12N5O13P3 + L-Glutamine + L-Serine → Ser Gln C8H15N3O5 + ADP C10H12N5O10P2 + H+ + Phosphate  (cytosol)
   Genes: lp_0493

8. L amino acid ligase  Ser Ser
   ATP C10H12N5O13P3 + 2 L-Serine → ADP C10H12N5O10P2 + H+ + Phosphate + Ser Ser C6H12N2O5  (cytosol)
   Genes: lp_0493

9. L amino acid ligase  ser trp
   L-Serine + ATP C10H12N5O13P3 + L-Tryptophan → ADP C10H12N5O10P2 + H+ + Ser Trp C14H17N3O4 + Phosphate  (cytosol)
   Genes: lp_0493

10. L amino acid ligase  Ser Ala
   L-Alanine + ATP C10H12N5O13P3 + L-Serine → H+ + ADP C10H12N5O10P2 + Phosphate + Ser Ala C6H12N2O4  (cytosol)
   Genes: lp_0493

11. L amino acid ligase  Ser Val
   L-Valine + ATP C10H12N5O13P3 + L-Serine → ADP C10H12N5O10P2 + H+ + Phosphate + Ser Val C8H16N2O4  (cytosol)
   Genes: lp_0493

12. Seryl tRNA synthetase
   L-Serine + ATP C10H12N5O13P3 + TRNA(Ser) → H+ + Diphosphate + L-Seryl-tRNA(Ser) + AMP C10H12N5O7P  (cytosol)
   Genes: lp_1012

13. L amino acid ligase  Ser Ile
   ATP C10H12N5O13P3 + L-Isoleucine + L-Serine → ADP C10H12N5O10P2 + H+ + Phosphate + Ser Ile C9H18N2O4  (cytosol)
   Genes: lp_0493

14. L amino acid ligase  Ser Tyr
   ATP C10H12N5O13P3 + L-Tyrosine + L-Serine → H+ + Phosphate + Ser Tyr C12H16N2O5 + ADP C10H12N5O10P2  (cytosol)
   Genes: lp_0493

15. L amino acid ligase  Ala Ser
   ATP C10H12N5O13P3 + L-Serine + L-Alanine → Ala Ser C6H12N2O4 + H+ + ADP C10H12N5O10P2 + Phosphate  (cytosol)
   Genes: lp_0493

16. L amino acid ligase  Ser Met
   ATP C10H12N5O13P3 + L-Methionine + L-Serine → ADP C10H12N5O10P2 + H+ + Phosphate + Ser Met C8H16N2O4S  (cytosol)
   Genes: lp_0493

17. L amino acid  ser phe
   ATP C10H12N5O13P3 + L-Phenylalanine + L-Serine → ADP C10H12N5O10P2 + Phosphate + Ser Phe C12H16N2O4 + H+  (cytosol)
   Genes: lp_0493

18. L amino acid ligase  ser leu
   ATP C10H12N5O13P3 + L-Serine + L-Leucine → H+ + Ser Leu C9H18N2O4 + ADP C10H12N5O10P2 + Phosphate  (cytosol)
   Genes: lp_0493

19. Streptomycin 3"-adenylyltransferase
   ATP C10H12N5O13P3 + H+ + Streptomycin → Diphosphate + 3"-Adenylylstreptomycin  (cytosol)
   Genes: lp_0098

20. 1 4 alpha glucan branching enzyme
   1 4 alpha D Glucosyl n C6H12O6 → Glycogen C6H10O5  (cytosol)
   Genes: lp_0020

21. Glycogen phosphorylase
   Glycogen C6H10O5 + Phosphate → D-Glucose 1-phosphate  (cytosol)
   Genes: lp_0025 and lp_0024

22. Glucose 1 phosphate phosphodismutase
   2 D-Glucose 1-phosphate → D Glucose 1 6 bisphosphate C6H10O12P2 + D-Glucose  (cytosol)
   Genes: (lp_0027) or (lp_0066)

23. Glucose 1 dehydrogenase  NAD, EC 1.1.1.118, 1.1.1.121
   Nicotinamide adenine dinucleotide + D-Glucose → H+ + D Glucono 1 5 lactone C6H10O6 + Nicotinamide adenine dinucleotide - reduced  (cytosol)
   Genes: lp_3033

24. Maltose phosphorylase, EC 2.4.1.8
   Phosphate + Maltose C12H22O11 ⇌ D-Glucose + Beta D Glucose 1 phosphate C6H11O9P  (cytosol)
   Genes: (lp_0181) or (lp_1730) or (lp_0028)

25. B phosphoglucomutase, EC 5.4.2.6
   Beta D glucose 6 phosphate C6H11O9P ⇌ Beta D Glucose 1 phosphate C6H11O9P  (cytosol)
   Genes: (lp_0027) or (lp_0066)

26. Cystathionine g lyase, EC 4.4.1.1
   H2O + L-Cystathionine → 2-Oxobutanoate + L-Cysteine + Ammonium  (cytosol)
   Genes: lp_0255

27. L lactate dehydrogenase  2 Hydroxybutanoic acid, EC 1.1.1.27
   Nicotinamide adenine dinucleotide + 2 Hydroxybutyrate C4H7O3 ⇌ 2-Oxobutanoate + H+ + Nicotinamide adenine dinucleotide - reduced  (cytosol)
   Genes: lp_0537

28. O succinylhomoserine lyase  elimination   reversible, EC 2.5.1.48, 4.2.99.9, 4.3.1
   H2O + O-Succinyl-L-homoserine ⇌ H+ + Ammonium + Succinate + 2-Oxobutanoate  (cytosol)
   Genes: (lp_0255) or (lp_2634)

29. Fumarate reductase NADH
   Nicotinamide adenine dinucleotide - reduced + Fumarate + H+ ⇌ Nicotinamide adenine dinucleotide + Succinate  (cytosol)
   Genes: lp_1113

30. Succinate transport via proton symport
   Succinate [extracellular] + H+ [extracellular] ⇌ H+ [cytosol] + Succinate [cytosol]
   Genes: (lp_1087) or (lp_1102) or (lp_0056) or (lp_2818)

31. Cysteinyl tRNA synthetase
   L-Cysteine + TRNA(Cys) + ATP C10H12N5O13P3 → L-Cysteinyl-tRNA(Cys) + H+ + Diphosphate + AMP C10H12N5O7P  (cytosol)
   Genes: lp_0610

32. Tryptophanase  L cysteine, EC 4.4.1.1, 4.4.1.28, 4.4.1.8
   L-Cysteine + H2O → H+ + Ammonium + Pyruvate + Hydrogen sulfide  (cytosol)
   Genes: lp_0255

33. O succinylhomoserine lyase  H2S, EC 2.5.1.-, 2.5.1.48
   Hydrogen sulfide + O-Succinyl-L-homoserine → Succinate + L-Homocysteine  (cytosol)
   Genes: lp_2634

34. Dihydrodipicolinate synthase
   L-Aspartate 4-semialdehyde + Pyruvate → 2,3-Dihydrodipicolinate + H+ + 2 H2O  (cytosol)
   Genes: (lp_2123) or (lp_2685)

35. Dihydrodipicolinate reductase (NADPH), EC 1.3.1.26
   2,3-Dihydrodipicolinate + H+ + Nicotinamide adenine dinucleotide phosphate - reduced → 2,3,4,5-Tetrahydrodipicolinate + Nicotinamide adenine dinucleotide phosphate  (cytosol)
   Genes: lp_1874

36. Tetrahydrodipicolinate acetyltransferase, EC 2.3.1.-, 2.3.1.89
   2,3,4,5-Tetrahydrodipicolinate + H2O + Acetyl-CoA ⇌ N Acetyl L 2 amino 6 oxopimelate C9H11NO6 + Coenzyme A  (cytosol)
   Genes: lp_2264

37. Acetyl L L diaminopimelate aminotransferase
   L-Glutamate + N Acetyl L 2 amino 6 oxopimelate C9H11NO6 → 2-Oxoglutarate + N6 Acetyl LL 2 6 diaminopimelate C9H15N2O5  (cytosol)
   Genes: lp_1280

38. N6 acetyl LL 2 6 diaminoheptanedioate amidohydrolase
   H2O + N6 Acetyl LL 2 6 diaminopimelate C9H15N2O5 ⇌ LL-2,6-Diaminoheptanedioate + Acetate  (cytosol)
   Genes: lp_2263

39. Citrate lyase, EC 4.1.3.6
   Citrate ⇌ Oxaloacetate + Acetate  (cytosol)
   Genes: lp_1108

40. Aspartate transaminase
   2-Oxoglutarate + 4-Hydroxy-L-glutamate ⇌ L-Glutamate + D 4 Hydroxy 2 oxoglutarate  (cytosol)
   Genes: lp_1739

41. L glutamate transport via proton symport  reversible
   L-Glutamate [extracellular] + H+ [extracellular] ⇌ L-Glutamate [cytosol] + H+ [cytosol]
   Genes: lp_2818

42. Histidinol phosphate transaminase, EC 2.6.1.9
   L-Glutamate + 3-(Imidazol-4-yl)-2-oxopropyl phosphate ⇌ L-Histidinol phosphate + 2-Oxoglutarate + H+  (cytosol)
   Genes: (lp_2551) or (lp_2557)

43. Tyrosine transaminase, EC 2.6.1.1, 2.6.1.5, 2.6.1.57
   L-Tyrosine + 2-Oxoglutarate ⇌ 3-(4-Hydroxyphenyl)pyruvate + L-Glutamate  (cytosol)
   Genes: (lp_1280) or (lp_1739) or (lp_2557) or (lp_2551)

44. Aromatic amino acid aminotransferase tyrosine
   Phenylpyruvate + L-Tyrosine ⇌ L-Phenylalanine + 3-(4-Hydroxyphenyl)pyruvate  (cytosol)
   Genes: lp_1280

45. Aromatic amino acid aminotransferase tyrosine
   L-Tyrosine + Indolepyruvate C11H8NO3 ⇌ 3-(4-Hydroxyphenyl)pyruvate + L-Tryptophan  (cytosol)
   Genes: lp_1280

46. Aromatic amino acid aminotransferase tyrosine
   4-Methyl-2-oxopentanoate + L-Tyrosine ⇌ 3-(4-Hydroxyphenyl)pyruvate + L-Leucine  (cytosol)
   Genes: lp_1280

47. Aromatic amino acid aminotransferase tyrosine
   (S)-3-Methyl-2-oxopentanoate + L-Tyrosine ⇌ 3-(4-Hydroxyphenyl)pyruvate + L-Isoleucine  (cytosol)
   Genes: lp_1280

48. Aromatic amino acid aminotransferase phenylalanine
   L-Phenylalanine + (S)-3-Methyl-2-oxopentanoate ⇌ L-Isoleucine + Phenylpyruvate  (cytosol)
   Genes: lp_1280

49. L amino acid ligase  Ala Ile
   L-Isoleucine + L-Alanine + ATP C10H12N5O13P3 → Phosphate + ADP C10H12N5O10P2 + H+ + Ala Ile C9H18N2O3  (cytosol)
   Genes: lp_0493

50. L isoleucine reversible transport via proton symport
   H+ [extracellular] + L-Isoleucine [extracellular] ⇌ L-Isoleucine [cytosol] + H+ [cytosol]
   Genes: (lp_0399) or (lp_3466) or (lp_2213)

51. Isoleucyl tRNA synthetase
   ATP C10H12N5O13P3 + L-Isoleucine + TRNA(Ile) → H+ + L-Isoleucyl-tRNA(Ile) + Diphosphate + AMP C10H12N5O7P  (cytosol)
   Genes: lp_2187

52. Aromatic amino acid aminotransferase tryptophan
   L-Tryptophan + (S)-3-Methyl-2-oxopentanoate ⇌ Indolepyruvate C11H8NO3 + L-Isoleucine  (cytosol)
   Genes: lp_1280

53. Aromatic amino acid aminotransferase tryptophan
   4-Methyl-2-oxopentanoate + L-Tryptophan ⇌ Indolepyruvate C11H8NO3 + L-Leucine  (cytosol)
   Genes: lp_1280

54. Aromatic amino acid aminotransferase phenylalanine
   L-Phenylalanine + Indolepyruvate C11H8NO3 ⇌ Phenylpyruvate + L-Tryptophan  (cytosol)
   Genes: lp_1280

55. Aromatic amino acid aminotransferase phenylalanine
   4-Methyl-2-oxopentanoate + L-Phenylalanine ⇌ Phenylpyruvate + L-Leucine  (cytosol)
   Genes: lp_1280

56. Leucyl tRNA synthetase
   L-Leucine + ATP C10H12N5O13P3 + TRNA(Leu) → H+ + AMP C10H12N5O7P + L-Leucyl-tRNA(Leu) + Diphosphate  (cytosol)
   Genes: lp_1316

57. L amino acid ligase  Thr Leu
   ATP C10H12N5O13P3 + L-Leucine + L-Threonine → ADP C10H12N5O10P2 + Thr Leu C10H20N2O4 + Phosphate + H+  (cytosol)
   Genes: lp_0493

58. L amino acid ligase  Gly Leu
   Glycine + ATP C10H12N5O13P3 + L-Leucine → Phosphate + Gly Leu C8H16N2O3 + ADP C10H12N5O10P2 + H+  (cytosol)
   Genes: lp_0493

59. L amino acid ligase  Ala Leu
   L-Alanine + L-Leucine + ATP C10H12N5O13P3 → ADP C10H12N5O10P2 + H+ + Ala Leu C9H18N2O3 + Phosphate  (cytosol)
   Genes: lp_0493

60. L leucine reversible transport via proton symport
   H+ [extracellular] + L-Leucine [extracellular] ⇌ H+ [cytosol] + L-Leucine [cytosol]
   Genes: (lp_0399) or (lp_3466) or (lp_2213)

61. Tryptophanyl tRNA synthetase
   ATP C10H12N5O13P3 + TRNA(Trp) + L-Tryptophan → L-Tryptophanyl-tRNA(Trp) + H+ + AMP C10H12N5O7P + Diphosphate  (cytosol)
   Genes: lp_0434

62. L amino acid ligase  ala trp
   L-Alanine + ATP C10H12N5O13P3 + L-Tryptophan → ADP C10H12N5O10P2 + Phosphate + H+ + Ala Trp C14H17N3O3  (cytosol)
   Genes: lp_0493

63. L amino acid ligase  Ala phe
   L-Alanine + ATP C10H12N5O13P3 + L-Phenylalanine → ADP C10H12N5O10P2 + Phosphate + H+ + Ala Phe C12H16N2O3  (cytosol)
   Genes: lp_0493

64. L amino acid ligase  gly phe
   ATP C10H12N5O13P3 + Glycine + L-Phenylalanine → Gly Phe C11H14N2O3 + Phosphate + ADP C10H12N5O10P2 + H+  (cytosol)
   Genes: lp_0493

65. Phenylalanyl tRNA synthetase
   L-Phenylalanine + ATP C10H12N5O13P3 + TRNA(Phe) → AMP C10H12N5O7P + H+ + L-Phenylalanyl-tRNA(Phe) + Diphosphate  (cytosol)
   Genes: lp_1559 and lp_1558

66. L amino acid ligase  Thr Phe
   ATP C10H12N5O13P3 + L-Phenylalanine + L-Threonine → ADP C10H12N5O10P2 + Thr Phe C13H18N2O4 + Phosphate + H+  (cytosol)
   Genes: lp_0493

67. L amino acid ligase  met phe
   L-Methionine + L-Phenylalanine + ATP C10H12N5O13P3 → H+ + Met Phe C14H20N2O3S + ADP C10H12N5O10P2 + Phosphate  (cytosol)
   Genes: lp_0493

68. Ornithine transacetylase, EC 2.3.1.35
   N2-Acetyl-L-ornithine + L-Glutamate ⇌ L Ornithine C5H13N2O2 + N-Acetyl-L-glutamate  (cytosol)
   Genes: lp_0529

69. Ornithine carbamoyltransferase, EC 2.1.3.3
   Carbamoyl phosphate + L Ornithine C5H13N2O2 ⇌ L-Citrulline + H+ + Phosphate  (cytosol)
   Genes: lp_0532

70. L glutamate transport via proton symport  reversible
   L-Glutamate [extracellular] + H+ [extracellular] ⇌ L-Glutamate [cytosol] + H+ [cytosol]
   Genes: lp_2818

71. Glutamyl tRNA synthetase
   ATP C10H12N5O13P3 + TRNA (Glu) + L-Glutamate → L-Glutamyl-tRNA(Glu) + AMP C10H12N5O7P + H+ + Diphosphate  (cytosol)
   Genes: lp_0609

72. Glutamyl tRNAgln synthetase
   ATP C10H12N5O13P3 + L-Glutamate + TRNA(Gln) → AMP C10H12N5O7P + Diphosphate + H+ + Glutamine tRNA charged with glutamate  (cytosol)
   Genes: lp_0609

73. Glutaminyl tRNA synthetase
   Ammonium + ATP C10H12N5O13P3 + Glutamine tRNA charged with glutamate → Diphosphate + AMP C10H12N5O7P + L-Glutaminyl-tRNA(Gln) + H+  (cytosol)
   Genes: lp_1149 and lp_1148 and lp_1147

74. Aspartate transaminase
   H+ + 2-Oxoglutarate + L-Cysteine ⇌ Mercaptopyruvate + L-Glutamate  (cytosol)
   Genes: lp_1739

75. Alpha ketoglutaratemalate transporter
   L-Malate [extracellular] + 2-Oxoglutarate [cytosol] ⇌ L-Malate [cytosol] + 2-Oxoglutarate [extracellular]
   Genes: (lp_1087) or (lp_1102)

76. 2 oxoglutarate reversible transport via symport
   H+ [extracellular] + 2-Oxoglutarate [extracellular] ⇌ H+ [cytosol] + 2-Oxoglutarate [cytosol]
   Genes: (lp_1087) or (lp_1102) or (lp_0056)

77. L malate reversible transport via proton symport
   H+ [extracellular] + L-Malate [extracellular] ⇌ H+ [cytosol] + L-Malate [cytosol]
   Genes: (lp_1087) or (lp_1102) or (lp_0056) or (lp_2818)

78. Malolactic enzyme
   H+ + L-Malate → CO2 + L-Lactate  (cytosol)
   Genes: lp_1118

79. L lactate reversible transport via proton symport
   H+ [extracellular] + L-Lactate [extracellular] ⇌ L-Lactate [cytosol] + H+ [cytosol]
   Genes: (lp_1814) or (lp_2514)

80. L LACD
   L-Lactate + 2 Ferricytochrome c C42H52FeN8O6S2 → Pyruvate + 2 Ferrocytochrome c C42H53FeN8O6S2  (cytosol)
   Genes: lp_3586

81. Pyruvate oxidase
   H+ + O2 + Phosphate + Pyruvate → Hydrogen peroxide + CO2 + Acetyl phosphate  (cytosol)
   Genes: lp_0849

82. Pyruvate oxidase
   H2O + Pyruvate + Ubiquinone-8 → CO2 + Acetate + Ubiquinol-8  (cytosol)
   Genes: (lp_2629) or (lp_3589) or (lp_0849) or (lp_0852) or (lp_3587)

83. Pyruvate Oxidase (2)
   H+ + 1.5 O2 + H2O + Phosphate + Pyruvate → Acetyl phosphate + CO2 + 2 Hydrogen peroxide  (cytosol)
   Genes: (lp_2629) or (lp_3589) or (lp_0849) or (lp_0852) or (lp_3587)

84. Pyruvate transport in via proton symport
   Pyruvate [extracellular] + H+ [extracellular] ⇌ H+ [cytosol] + Pyruvate [cytosol]
   Genes: lp_2514

85. L LACt3
   L-Lactate [cytosol] + H+ [extracellular] → H+ [cytosol] + L-Lactate [extracellular]
   Genes: (lp_0922) or (lp_3082)

86. L amino acid ligase  Gly Cys
   ATP C10H12N5O13P3 + L-Cysteine + Glycine → Gly Cys C5H10N2O3S + H+ + Phosphate + ADP C10H12N5O10P2  (cytosol)
   Genes: lp_0493

87. Diacylglycerol kinase
   ATP C10H12N5O13P3 + 0.02 1,2-Daicylglycerol (Saureus) → ADP C10H12N5O10P2 + H+ + 0.02 Phosphatidate (Saureus)  (cytosol)
   Genes: lp_1968

88. CDP-Diacylglycerol synthetase (Saureus)
   CTP C9H12N3O14P3 + 0.02 Phosphatidate (Saureus) + H+ ⇌ 0.02 CDPdiacylglycerol (Saureus) + Diphosphate  (cytosol)
   Genes: lp_2050

89. Phosphatidylglycerol synthase (Saureus)
   0.02 CDPdiacylglycerol (Saureus) + Glycerol 3-phosphate ⇌ CMP C9H12N3O8P + 0.02 Phosphatidylglycerophosphate (Saureus) + H+  (cytosol)
   Genes: lp_2303

90. Phosphatidylglycerol synthase lactis specific
   Glycerol 3-phosphate + 0.01 CDPdiacylglycerol lactis specific ⇌ CMP C9H12N3O8P + 0.01 Phosphatidylglycerophosphate lactis specific + H+  (cytosol)
   Genes: lp_2303

91. Phosphatidylglycerol phosphate phosphatase (Saureus)
   H2O + 0.02 Phosphatidylglycerophosphate (Saureus) → Phosphate + 0.02 Phosphatidylglycerol (Saureus)  (cytosol)
   Genes: lp_1315

92. Cardiolipin Synthase (Saureus)
   0.04 Phosphatidylglycerol (Saureus) ⇌ Glycerol + 0.02 Cardiolipin (Saureus)  (cytosol)
   Genes: lp_3273

93. Cardiolipin synthase (n-C16:0)
   2 Phosphatidylglycerol (dihexadecanoyl, n-C16:0) ⇌ Glycerol + Cardiolipin (tetrahexadecanoyl, n-C16:0)  (cytosol)
   Genes: lp_3273

94. Cardiolipin synthase (n-C18:0)
   2 Phosphatidylglycerol (dioctadecanoyl, n-C18:0) ⇌ Glycerol + Cardiolipin (tetraoctadecanoyl, n-C18:0)  (cytosol)
   Genes: lp_3273

95. Cardiolipin synthase (n-C18:1)
   2 Phosphatidylglycerol (dioctadec-11-enoyl, n-C18:1) ⇌ Glycerol + Cardiolipin (tetraoctadec-11-enoyl, n-C18:1)  (cytosol)
   Genes: lp_3273

96. Cardiolipin synthase (n-C14:0)
   2 Phosphatidylglycerol (ditetradecanoyl, n-C14:0) ⇌ Glycerol + Cardiolipin (tetratetradecanoyl, n-C14:0)  (cytosol)
   Genes: lp_3273

97. Glycerol transport via channel
   Glycerol [cytosol] ⇌ Glycerol [extracellular]
   Genes: (lp_0372) or (lp_3436)

98. Alcohol dehydrogenase  L glyceraldehyde to glycerol  NADP, EC 1.1.1.372
   L Glyceraldehyde C3H6O3 + H+ + Nicotinamide adenine dinucleotide phosphate - reduced ⇌ Glycerol + Nicotinamide adenine dinucleotide phosphate  (cytosol)
   Genes: lp_2890

99. Cardiolipin Synthase lactis specific
   0.02 Phospatidylglycerol Lactis specific ⇌ Glycerol + 0.01 Cardiolipin lactis specific  (cytosol)
   Genes: lp_3273

100. Cardiolipin synthase (n-C16:1)
   2 Phosphatidylglycerol (dihexadec-9-enoyl, n-C16:1) ⇌ Glycerol + Cardiolipin (tetrahexadec-9-enoyl, n-C16:1)  (cytosol)
   Genes: lp_3273

101. Cardiolipin synthase (n-C12:0)
   2 Phosphatidylglycerol (didodecanoyl, n-C12:0) ⇌ Glycerol + Cardiolipin (tetradodecanoyl, n-C12:0)  (cytosol)
   Genes: lp_3273

102. L threonine reversible transport via proton symport
   H+ [extracellular] + L-Threonine [extracellular] ⇌ H+ [cytosol] + L-Threonine [cytosol]
   Genes: lp_0068

103. L amino acid ligase  Thr Thr
   ATP C10H12N5O13P3 + 2 L-Threonine → ADP C10H12N5O10P2 + H+ + Phosphate + Thr Thr C8H16N2O5  (cytosol)
   Genes: lp_0493

104. Threonyl tRNA synthetase
   L-Threonine + TRNA(Thr) + ATP C10H12N5O13P3 → AMP C10H12N5O7P + H+ + Diphosphate + L-Threonyl-tRNA(Thr)  (cytosol)
   Genes: lp_1514

105. L amino acid ligase  thr gln
   L-Threonine + ATP C10H12N5O13P3 + L-Glutamine → ADP C10H12N5O10P2 + Phosphate + Thr Gln C9H17N3O5 + H+  (cytosol)
   Genes: lp_0493

106. L amino acid ligase  Thr Met
   L-Threonine + ATP C10H12N5O13P3 + L-Methionine → Phosphate + Thr Met C9H18N2O4S + ADP C10H12N5O10P2 + H+  (cytosol)
   Genes: lp_0493

107. L amino acid ligase  thr gly
   Glycine + ATP C10H12N5O13P3 + L-Threonine → Phosphate + Thr Gly C6H12N2O4 + ADP C10H12N5O10P2 + H+  (cytosol)
   Genes: lp_0493

108. Acyl CoA dehydrogenase  decanoyl CoA, EC 1.1.1, 1.3.99.3
   Nicotinamide adenine dinucleotide + Decanoyl CoA C31H50N7O17P3S ⇌ Trans-Dec-2-enoyl-CoA + H+ + Nicotinamide adenine dinucleotide - reduced  (cytosol)
   Genes: lp_0163

109. Putrescine transport via ABC system, EC 3.6.3.31
   ATP C10H12N5O13P3 [cytosol] + H2O [cytosol] + Putrescine [extracellular] → ADP C10H12N5O10P2 [cytosol] + H+ [cytosol] + Phosphate [cytosol] + Putrescine [cytosol]
   Genes: lp_0316 and lp_0317 and lp_0315 and lp_0318

110. Putrescine/ornithine antiporter
   Putrescine [extracellular] + Ornithine [cytosol] ⇌ Putrescine [cytosol] + Ornithine [extracellular]
   Genes: lp_0888

111. Ornithine transport via diffusion
   Ornithine [extracellular] ⇌ Ornithine [cytosol]
   Genes: lp_3278

112. 2-oxoisovalerate dehydrogenase (acylating; 3-methyl-2-oxopentanoate), EC 1.2.1, 1.2.1.25
   (S)-3-Methyl-2-oxopentanoate + Nicotinamide adenine dinucleotide + Coenzyme A → CO2 + Nicotinamide adenine dinucleotide - reduced + 2-Methylbutanoyl-CoA  (cytosol)
   Genes: lp_2154 and lp_2152 and lp_2153 and lp_2151

113. 2 oxobutanoyl coa phosphotransacetylation
   Phosphate + 2-Methylbutanoyl-CoA → Coenzyme A + 2 methylbutanoyl p  (cytosol)
   Genes: lp_0807

114. 2 methylbutanoyl p acyl kinase
   2 methylbutanoyl p + ADP C10H12N5O10P2 → ATP C10H12N5O13P3 + 2 methyl butanoic acid  (cytosol)
   Genes: (lp_0210) or (lp_2242) or (lp_0310)

115. Acyl CoA dehydrogenase  2 methylbutnoyl CoA, EC 1.3.99.2
   2 2-Methylbutanoyl-CoA + O2 → 2 Trans-2-Methylbut-2-enoyl-CoA + 2 H2O  (cytosol)
   Genes: lp_0163

116. B-ketoacyl synthetase (Anteiso-C19:0)
   20 H+ + 14 Nicotinamide adenine dinucleotide phosphate - reduced + 7 Malonyl CoA C24H33N7O19P3S + 2-Methylbutanoyl-CoA → 14 Nicotinamide adenine dinucleotide phosphate + 7 CO2 + 8 Coenzyme A + 6 H2O + Fatty Acid (Anteiso-C19:0)  (cytosol)
   Genes: (lp_1675 and lp_1671) or (lp_1671 and lp_0588) or (lp_1675 and lp_0588) or (lp_0588)

117. Iron (III) transport via ABC system, EC 3.6.3.30
   H2O [cytosol] + ATP C10H12N5O13P3 [cytosol] + Fe3+ [extracellular] → ADP C10H12N5O10P2 [cytosol] + Fe3+ [cytosol] + H+ [cytosol] + Phosphate [cytosol]
   Genes: (lp_3106 and lp_3103 and lp_1476 and lp_3104) or (lp_3105 and lp_3106 and lp_3103 and lp_3104)

118. Arsenobetaine transport in via ABC system
   ATP C10H12N5O13P3 [cytosol] + ARSENOBETAINE C5H11AsO2 [extracellular] + H2O [cytosol] → ADP C10H12N5O10P2 [cytosol] + H+ [cytosol] + ARSENOBETAINE C5H11AsO2 [cytosol] + Phosphate [cytosol]
   Genes: lp_1607 and lp_1609 and lp_1610 and lp_1608

119. ATP synthase three protons for one ATP
   Phosphate [cytosol] + 3 H+ [extracellular] + ADP C10H12N5O10P2 [cytosol] ⇌ ATP C10H12N5O13P3 [cytosol] + H2O [cytosol] + 2 H+ [cytosol]
   Genes: lp_2368 and lp_2366 and lp_2367 and lp_2364 and lp_2365 and lp_2369 and lp_2370 and lp_2363

120. L valine reversible transport via proton symport
   L-Valine [extracellular] + H+ [extracellular] ⇌ H+ [cytosol] + L-Valine [cytosol]
   Genes: (lp_0399) or (lp_3466) or (lp_2213)

121. Valyl tRNA synthetase
   ATP C10H12N5O13P3 + L-Valine + TRNA(Val) → AMP C10H12N5O7P + Diphosphate + L-Valyl-tRNA(Val) + H+  (cytosol)
   Genes: lp_2322

122. L amino acid ligase  Ala Val
   ATP C10H12N5O13P3 + L-Alanine + L-Valine → Phosphate + ADP C10H12N5O10P2 + H+ + Ala Val C8H16N2O3  (cytosol)
   Genes: lp_0493

123. Manganese transport in via proton symport
   H+ [extracellular] + Manganese [extracellular] → H+ [cytosol] + Manganese [cytosol]
   Genes: (lp_2992) or (lp_0275) or (lp_1295)

124. Aldehyde dehydrogenase  methylmalonate semialdehyde  NAD
   S Methylmalonate semialdehyde C4H5O3 + Nicotinamide adenine dinucleotide + H2O → Nicotinamide adenine dinucleotide - reduced + Methylmalonate C4H4O4 + 2 H+  (cytosol)
   Genes: (lp_0047) or (lp_3092)

125. L histidine reversible transport via proton symport
   L-Histidine [extracellular] + H+ [extracellular] ⇌ H+ [cytosol] + L-Histidine [cytosol]
   Genes: lp_1297

126. Histidyl tRNA synthetase
   TRNA(His) + ATP C10H12N5O13P3 + L-Histidine → H+ + L-Histidyl-tRNA(His) + AMP C10H12N5O7P + Diphosphate  (cytosol)
   Genes: (lp_1981) or (lp_2561)

127. L amino acid ligase  met his
   ATP C10H12N5O13P3 + L-Histidine + L-Methionine → ADP C10H12N5O10P2 + H+ + Phosphate + Met His C11H18N4O3S  (cytosol)
   Genes: lp_0493

128. L amino acid ligase  ala his
   L-Alanine + L-Histidine + ATP C10H12N5O13P3 → Phosphate + H+ + ADP C10H12N5O10P2 + Ala His C9H14N4O3  (cytosol)
   Genes: lp_0493

129. Beta glucosidase, EC 3.2.1.21
   Beta Methylglucoside C7H14O6 + H2O → D-Glucose + Methanol  (extracellular)
   Genes: lp_3525

130. D-glucose transport via PEP:Pyr PTS
   Phosphoenolpyruvate [cytosol] + D-Glucose [extracellular] → D-Glucose 6-phosphate [cytosol] + Pyruvate [cytosol]
   Genes: (lp_0577 and lp_1273 and lp_1274) or (lp_0575 and lp_1273 and lp_1274) or (lp_1273 and lp_0576 and lp_1274) or (lp_2531 and lp_1273 and lp_1274) or (lp_2969 and lp_1273 and lp_1274)

131. Uracil transport in via proton symport
   Uracil [extracellular] + H+ [extracellular] → H+ [cytosol] + Uracil [cytosol]
   Genes: (lp_2371) or (lp_3374)

132. YUMP synthetase
   Alpha-D-Ribose 5-phosphate + Uracil ⇌ Pseudouridine 5 phosphate C9H11N2O9P + H2O  (cytosol)
   Genes: (lp_1781) or (lp_2653) or (lp_2032) or (lp_1888) or (lp_1076) or (lp_2221) or (lp_1319 and lp_1076) or (lp_1319 and lp_2032) or (lp_1319 and lp_1888) or (lp_1076 and lp_2032) or (lp_1888 and lp_2032) or (lp_1076 and lp_1888)

133. ARGtiDF
   L-Arginine [extracellular] ⇌ L-Arginine [cytosol]
   Genes: lp_3278

134. Arginyl tRNA synthetase
   ATP C10H12N5O13P3 + L-Arginine + TRNA(Arg) → L-Arginyl-tRNA(Arg) + H+ + Diphosphate + AMP C10H12N5O7P  (cytosol)
   Genes: lp_1391

135. L arganine reversible transport via proton symport
   L-Arginine [extracellular] + H+ [extracellular] ⇌ L-Arginine [cytosol] + H+ [cytosol]
   Genes: lp_1297

136. Polyphosphate kinase
   ATP C10H12N5O13P3 + Diphosphate ⇌ ADP C10H12N5O10P2 + Inorganic triphosphate  (cytosol)
   Genes: lp_0842

137. Acetyl diaminopimelate deacetylase
   H2O + N6 Acetyl LL 2 6 diaminoheptanedioate + H+ → LL-2,6-Diaminoheptanedioate + Acetate  (cytosol)
   Genes: lp_2263

138. L-rhamnose transport via proton symport
   L-Rhamnose [extracellular] + H+ [extracellular] → L-Rhamnose [cytosol] + H+ [cytosol]
   Genes: lp_3596

139. Crotonobetaine transport in via ABC system
   Crotonobetaine [extracellular] + H2O [cytosol] + ATP C10H12N5O13P3 [cytosol] → ADP C10H12N5O10P2 [cytosol] + Crotonobetaine [cytosol] + H+ [cytosol] + Phosphate [cytosol]
   Genes: lp_1607 and lp_1609 and lp_1610 and lp_1608

140. Iron (II) transport via ABC system
   ATP C10H12N5O13P3 [cytosol] + H2O [cytosol] + Fe2+ [extracellular] → ADP C10H12N5O10P2 [cytosol] + H+ [cytosol] + Phosphate [cytosol] + Fe2+ [cytosol]
   Genes: lp_1466

141. Heme B synthesis reaction, EC 4.99.1.1
   Fe2+ + Protoporphyrin → Protoheme C34H30FeN4O4 + H+  (cytosol)
   Genes: lp_1296

142. Urea transport via facilitate diffusion
   Urea CH4N2O [extracellular] ⇌ Urea CH4N2O [cytosol]
   Genes: lp_0372

143. B-ketoacyl synthetase (C20:0)
   Acetyl-CoA + 18 Nicotinamide adenine dinucleotide phosphate - reduced + 9 Malonyl CoA C24H33N7O19P3S + 26 H+ → 9 CO2 + 10 Coenzyme A + 8 H2O + 18 Nicotinamide adenine dinucleotide phosphate + Fatty Acid (C20:0)  (cytosol)
   Genes: (lp_1675 and lp_1671) or (lp_1671 and lp_0588) or (lp_1675 and lp_0588) or (lp_0588)

144. Choline transport via proton symport
   Choline C5H14NO [extracellular] + H+ [extracellular] ⇌ Choline C5H14NO [cytosol] + H+ [cytosol]
   Genes: lp_3324

145. Choline dehydrogenase  FAD dependent, EC 1.1.99.1
   Flavin adenine dinucleotide oxidized + Choline C5H14NO → Flavin adenine dinucleotide reduced + Betaine aldehyde  (cytosol)
   Genes: lp_3051

146. L-carnitine transport via ABC system
   H2O [cytosol] + ATP C10H12N5O13P3 [cytosol] + L-Carnitine [extracellular] → Phosphate [cytosol] + ADP C10H12N5O10P2 [cytosol] + H+ [cytosol] + L-Carnitine [cytosol]
   Genes: (lp_1607 and lp_1609 and lp_1610 and lp_1608) or (lp_1607 and lp_1609 and lp_0367 and lp_1610 and lp_1608) or (lp_1607 and lp_1609 and lp_0368 and lp_1610 and lp_1608) or (lp_1607 and lp_1609 and lp_0368 and lp_0367 and lp_1610) or (lp_1610 and lp_1609 and lp_0368 and lp_1607 and lp_0367 and lp_1608) or (lp_1607 and lp_1609 and lp_0368 and lp_0367 and lp_1608) or (lp_1607 and lp_1609 and lp_0368 and lp_0367) or (lp_1607 and lp_0368 and lp_0367 and lp_1610 and lp_1608) or (lp_1607 and lp_0368 and lp_0367 and lp_1610) or (lp_1607 and lp_0368 and lp_0367 and lp_1608) or (lp_1607 and lp_0368 and lp_0367) or (lp_1610 and lp_0368 and lp_1609 and lp_0367 and lp_1608) or (lp_1610 and lp_0368 and lp_1609 and lp_0367) or (lp_0368 and lp_1609 and lp_0367 and lp_1608) or (lp_0368 and lp_1609 and lp_0367) or (lp_1610 and lp_0368 and lp_0367 and lp_1608) or (lp_1610 and lp_0368 and lp_0367) or (lp_0368 and lp_0367 and lp_1608) or (lp_0368 and lp_0367) or (lp_0368 and lp_1609 and lp_1608) or (lp_1610 and lp_0368 and lp_1609 and lp_1608) or (lp_1610 and lp_0368 and lp_1609) or (lp_1607 and lp_1609 and lp_1608) or (lp_1607 and lp_1609 and lp_0367 and lp_1608) or (lp_1607 and lp_1609 and lp_1610) or (lp_1607 and lp_1609 and lp_0367 and lp_1610) or (lp_1607 and lp_0367 and lp_1608) or (lp_1607 and lp_1610 and lp_0367 and lp_1608) or (lp_1607 and lp_1610 and lp_0367)

147. Glycine betaine transport via ABC system
   Glycine betaine [extracellular] + ATP C10H12N5O13P3 [cytosol] + H2O [cytosol] → ADP C10H12N5O10P2 [cytosol] + Phosphate [cytosol] + Glycine betaine [cytosol] + H+ [cytosol]
   Genes: (lp_0368 and lp_0367) or (lp_1607 and lp_1609 and lp_1610 and lp_1608) or (lp_1607 and lp_1609 and lp_0367 and lp_1610 and lp_1608) or (lp_1607 and lp_1609 and lp_0368 and lp_1610 and lp_1608) or (lp_1607 and lp_1609 and lp_0368 and lp_0367 and lp_1610) or (lp_1610 and lp_1609 and lp_0368 and lp_1607 and lp_0367 and lp_1608) or (lp_1607 and lp_1609 and lp_0368 and lp_0367 and lp_1608) or (lp_1607 and lp_1609 and lp_0368 and lp_0367) or (lp_1607 and lp_0368 and lp_0367 and lp_1610 and lp_1608) or (lp_1607 and lp_0368 and lp_0367 and lp_1610) or (lp_1607 and lp_0368 and lp_0367 and lp_1608) or (lp_1607 and lp_0368 and lp_0367) or (lp_1610 and lp_0368 and lp_1609 and lp_0367 and lp_1608) or (lp_1610 and lp_0368 and lp_1609 and lp_0367) or (lp_0368 and lp_1609 and lp_0367 and lp_1608) or (lp_0368 and lp_1609 and lp_0367) or (lp_1610 and lp_0368 and lp_0367 and lp_1608) or (lp_1610 and lp_0368 and lp_0367) or (lp_0368 and lp_0367 and lp_1608) or (lp_0368 and lp_1609 and lp_1608) or (lp_1610 and lp_0368 and lp_1609 and lp_1608) or (lp_1610 and lp_0368 and lp_1609) or (lp_1607 and lp_1609 and lp_1608) or (lp_1607 and lp_1609 and lp_0367 and lp_1608) or (lp_1607 and lp_1609 and lp_1610) or (lp_1607 and lp_1609 and lp_0367 and lp_1610) or (lp_1607 and lp_0367 and lp_1608) or (lp_1607 and lp_1610 and lp_0367 and lp_1608) or (lp_1607 and lp_1610 and lp_0367)

148. Glycine betaine transport via proton symport, reversible
   H+ [extracellular] + Glycine betaine [extracellular] ⇌ H+ [cytosol] + Glycine betaine [cytosol]
   Genes: lp_3324

149. Ferrichrome transport via ABC system
   ATP C10H12N5O13P3 [cytosol] + H2O [cytosol] + Ferrichrome C24H38FeN9O11 [extracellular] → ADP C10H12N5O10P2 [cytosol] + H+ [cytosol] + Ferrichrome C24H38FeN9O11 [cytosol] + Phosphate [cytosol]
   Genes: lp_3105 and lp_3106 and lp_3103 and lp_3104

150. Uridine transport in via sodium symport
   Sodium [extracellular] + Uridine [extracellular] → Sodium [cytosol] + Uridine [cytosol]
   Genes: lp_3204

151. 3  nucleotidase  3  UMP, EC 3.1.3.6
   3 UMP C9H11N2O9P + H2O ⇌ Phosphate + Uridine  (cytosol)
   Genes: lp_3400

152. Selenocysteine lyase
   Dithiothreitol + Selenocysteine → Oxidized dithiothreitol + L-Alanine + H+ + Selenide  (cytosol)
   Genes: lp_1470

153. L amino acid ligase  ala asn
   L-Alanine + L-Asparagine + ATP C10H12N5O13P3 → ADP C10H12N5O10P2 + Phosphate + H+ + Ala Asn C7H13N3O4  (cytosol)
   Genes: lp_0493

154. L amino acid ligase  ala gln, EC 6.3.2.28
   ATP C10H12N5O13P3 + L-Alanine + L-Glutamine → ADP C10H12N5O10P2 + H+ + Phosphate + Ala Gln C8H15N3O4  (cytosol)
   Genes: lp_0493

155. Alanyl tRNA synthetase
   L-Alanine + ATP C10H12N5O13P3 + TRNA(Ala) → L-Alanyl-tRNA(Ala) + AMP C10H12N5O7P + H+ + Diphosphate  (cytosol)
   Genes: lp_2277

156. L amino acid  Ala Tyr
   L-Tyrosine + L-Alanine + ATP C10H12N5O13P3 → ADP C10H12N5O10P2 + H+ + Phosphate + Ala Tyr C12H16N2O4  (cytosol)
   Genes: lp_0493

157. L alanine reversible transport via proton symport
   H+ [extracellular] + L-Alanine [extracellular] ⇌ L-Alanine [cytosol] + H+ [cytosol]
   Genes: lp_3339

158. L amino acid ligase  L alanylglycine
   L-Alanine + Glycine + ATP C10H12N5O13P3 → ADP C10H12N5O10P2 + H+ + Phosphate + L alanylglycine C5H10N2O3  (cytosol)
   Genes: lp_0493

159. L amino acid ligase  Ala Ala
   ATP C10H12N5O13P3 + 2 L-Alanine → ADP C10H12N5O10P2 + H+ + Ala Ala C6H12N2O3 + Phosphate  (cytosol)
   Genes: lp_0493

160. L amino acid ligase  Ala Met
   L-Alanine + ATP C10H12N5O13P3 + L-Methionine → H+ + Phosphate + Ala Met C8H16N2O3S + ADP C10H12N5O10P2  (cytosol)
   Genes: lp_0493

161. UGMAS
   L-Alanine + ATP C10H12N5O13P3 + UDP-N-glycolylmuramate → H+ + UDP-N-glycolylmuramoyl-L-alanine + ADP C10H12N5O10P2 + Phosphate  (cytosol)
   Genes: lp_1462

162. UGMAGS
   UDP-N-glycolylmuramoyl-L-alanine + ATP C10H12N5O13P3 + D-Glutamate → ADP C10H12N5O10P2 + UDP-N-glycolylmuramoyl-L-alanyl-D-glutamate + H+ + Phosphate  (cytosol)
   Genes: lp_2197

163. UGAGDS
   Meso-2,6-Diaminoheptanedioate + ATP C10H12N5O13P3 + UDP-N-glycolylmuramoyl-L-alanyl-D-glutamate → ADP C10H12N5O10P2 + UDP-N-glycolylmuramoyl-L-alanyl-D-gamma-glutamyl-meso-2,6-diaminopimelate + H+ + Phosphate  (cytosol)
   Genes: lp_0977

164. UGMDDS2
   UDP-N-glycolylmuramoyl-L-alanyl-D-gamma-glutamyl-meso-2,6-diaminopimelate + D-Alanyl-D-alanine + ATP C10H12N5O13P3 → ADP C10H12N5O10P2 + H+ + Phosphate + UDP-N-glycolylmuramoyl-L-alanyl-D-glutamyl-meso-2,6-diaminopimeloyl-D-alanyl-D-alanine  (cytosol)
   Genes: lp_0518

165. PGPPT3
   Undecaprenyl phosphate + UDP-N-glycolylmuramoyl-L-alanyl-D-glutamyl-meso-2,6-diaminopimeloyl-D-alanyl-D-alanine → UMP C9H11N2O9P + Undecaprenyl-diphospho-N-glycolylmuramoyl-L-alanyl-D-glutamyl-meso-2,6-diaminopimeloyl-D-alanyl-D-alanine  (cytosol)
   Genes: lp_2199

166. UGGPT3
   UDP-N-acetyl-D-glucosamine + Undecaprenyl-diphospho-N-glycolylmuramoyl-L-alanyl-D-glutamyl-meso-2,6-diaminopimeloyl-D-alanyl-D-alanine → Undecaprenyl-diphospho-N-glycolylmuramoyl-(N-acetylglucosamine)-L-ala-D-glu-meso-2,6-diaminopimeloyl-D-ala-D-ala + H+ + UDP C9H11N2O12P2  (cytosol)
   Genes: lp_2196

167. UMP kinase, EC 2.7.4.14, 2.7.4.22, 2.7.4.4
   ATP C10H12N5O13P3 + UMP C9H11N2O9P ⇌ ADP C10H12N5O10P2 + UDP C9H11N2O12P2  (cytosol)
   Genes: lp_2053

168. UMP kinase, EC 2.7.4.14, 2.7.4.22, 2.7.4.4
   ATP C10H12N5O13P3 + UMP C9H11N2O9P → ADP C10H12N5O10P2 + UDP C9H11N2O12P2  (cytosol)
   Genes: lp_1883

169. Malonyl-ACP decarboxylase, EC 2.3.1, 4.1.1.87
   H+ + Malonyl-[acyl-carrier protein] → Acetyl-ACP + CO2  (cytosol)
   Genes: lp_1675

170. 3-hydroxyacyl-[acyl-carrier-protein] dehydratase (n-C14:1), EC 4.2.1.61
   (R)-3-hydroxy-cis-myristol-7-eoyl-[acyl-carrier protein] → H2O + Trans-3-cis-7-myristoleoyl-[acyl-carrier protein]  (cytosol)
   Genes: lp_1670

171. 1,4-dihydroxy-2-naphthoate octaprenyltransferase
   1,4-Dihydroxy-2-naphthoate + All-trans-Octaprenyl diphosphate → Diphosphate + H+ + CO2 + 2-Demethylmenaquinone 8  (cytosol)
   Genes: (lp_1546) or (lp_1135) or (lp_1715)

172. S-adenosylmethione:2-demthylmenaquinone methyltransferase (menaquinone 8)
   2-Demethylmenaquinone 8 + S-Adenosyl-L-methionine + H+ → Menaquinol 8 + S-Adenosyl-L-homocysteine  (cytosol)
   Genes: lp_3431

173. Nitrate reductase (Menaquinol-8)
   Menaquinol 8 [cytosol] + 2 H+ [cytosol] + Nitrate [cytosol] → H2O [cytosol] + Menaquinone 8 [cytosol] + 2 H+ [extracellular] + Nitrite [cytosol]
   Genes: lp_1498 and lp_1499 and lp_1497 and lp_1500

174. Dihydroorotic acid (menaquinone-8)
   Menaquinone 8 + (S)-Dihydroorotate → Orotate C5H3N2O4 + Menaquinol 8  (cytosol)
   Genes: lp_2699

175. DHORD3, EC 1.3.3.1
   (S)-Dihydroorotate + Menaquinone 6 ⇌ Orotate C5H3N2O4 + Menaquinol 6  (cytosol)
   Genes: lp_2699

176. Glycerol-3-phosphate dehydrogenase (menaquinone-8)
   Menaquinone 8 + Glycerol 3-phosphate → Menaquinol 8 + Dihydroxyacetone phosphate  (cytosol)
   Genes: lp_0371

177. Glycolate oxidase
   Glycolate C2H3O3 + Menaquinone 8 → Glyoxylate + Menaquinol 8  (cytosol)
   Genes: lp_0291

178. Glyoxalate carboligase, EC 4.1.1.47
   2 Glyoxylate + H+ → 2 Hydroxy 3 oxopropanoate C3H3O4 + CO2  (cytosol)
   Genes: (lp_3587) or (lp_3589) or (lp_0852) or (lp_0849) or (lp_2629)

179. 2 hydroxy 3 oxopropionate reductase  NAD, EC 1.1.1, 1.1.1.60
   (R)-Glycerate + Nicotinamide adenine dinucleotide ⇌ H+ + 2 Hydroxy 3 oxopropanoate C3H3O4 + Nicotinamide adenine dinucleotide - reduced  (cytosol)
   Genes: lp_2548

180. Glyoxylate oxidase
   Glyoxylate + H2O + Nicotinamide adenine dinucleotide → 2 H+ + Nicotinamide adenine dinucleotide - reduced + Oxalate  (cytosol)
   Genes: (lp_0047) or (lp_3092)

181. Nitrate transport in via nitrite antiport
   Nitrate [extracellular] + Nitrite [cytosol] → Nitrate [cytosol] + Nitrite [extracellular]
   Genes: lp_1481

182. Nitrite transport in via proton symport, reversible
   Nitrite [extracellular] + H+ [extracellular] ⇌ Nitrite [cytosol] + H+ [cytosol]
   Genes: lp_1481

183. Nitrite transport out via proton antiport
   Nitrite [cytosol] + H+ [extracellular] → H+ [cytosol] + Nitrite [extracellular]
   Genes: lp_1481

184. Nitrate reductase (Ubiquinol-8)
   Nitrate [cytosol] + 2 H+ [cytosol] + Ubiquinol-8 [cytosol] → Nitrite [cytosol] + 2 H+ [extracellular] + Ubiquinone-8 [cytosol] + H2O [cytosol]
   Genes: lp_1498 and lp_1499 and lp_1497 and lp_1500

185. Glycolate oxidase
   2-Demethylmenaquinone 8 + Glycolate C2H3O3 → Glyoxylate + 2-Demethylmenaquinol 8  (cytosol)
   Genes: lp_0291